# Metabolic pathways - Cytobacillus kochii (part 3 of 8)
KEGG pathway bko01100
Organism: Cytobacillus kochii (Prokaryotes > Bacteria > Bacilli > Cytobacillus)
Genes are placed on KEGG's reference pathway by orthology. The organism may not use every step.

[Tryptophan biosynthesis, chorismate => tryptophan (module M00023, complete in this genome)]
Step 2: Anthranilate <=> N-(5-Phospho-D-ribosyl)anthranilate. N-(5-Phospho-D-ribosyl)anthranilate + Diphosphate <=> Anthranilate + 5-Phospho-alpha-D-ribose 1-diphosphate (R01073, EC 2.4.2.18). Catalysed by anthranilate phosphoribosyltransferase: trpD (CKF48_20155).
Step 3: N-(5-Phospho-D-ribosyl)anthranilate <=> 1-(2-Carboxyphenylamino)-1-deoxy-D-ribulose 5-phosphate (R03509, EC 5.3.1.24). Catalysed by phosphoribosylanthranilate isomerase: CKF48_20165.
Step 4: 1-(2-Carboxyphenylamino)-1-deoxy-D-ribulose 5-phosphate <=> Indoleglycerol phosphate. 1-(2-Carboxyphenylamino)-1-deoxy-D-ribulose 5-phosphate <=> Indoleglycerol phosphate + CO2 + H2O (R03508, EC 4.1.1.48). Catalysed by indole-3-glycerol phosphate synthase: CKF48_20160.
Step 5: Indoleglycerol phosphate <=> L-Tryptophan. L-Serine + Indoleglycerol phosphate <=> L-Tryptophan + D-Glyceraldehyde 3-phosphate + H2O (R02722, EC 4.2.1.20). Catalysed by tryptophan synthase alpha chain: CKF48_20175; tryptophan synthase beta chain: trpB (CKF48_20170).

[Ornithine biosynthesis, glutamate => ornithine (module M00028, complete in this genome)]
Step 1: L-Glutamate <=> N-Acetyl-L-glutamate. Acetyl-CoA + L-Glutamate <=> CoA + N-Acetyl-L-glutamate (R00259, EC 2.3.1.1). Catalysed by amino-acid N-acetyltransferase: CKF48_04645; glutamate N-acetyltransferase / amino-acid N-acetyltransferase: argJ (CKF48_02225).
Step 2: N-Acetyl-L-glutamate <=> N-Acetyl-L-glutamate 5-phosphate. ATP + N-Acetyl-L-glutamate <=> ADP + N-Acetyl-L-glutamate 5-phosphate (R02649, EC 2.7.2.8). Catalysed by acetylglutamate kinase: argB (CKF48_02220).
Step 3: N-Acetyl-L-glutamate 5-phosphate <=> N-Acetyl-L-glutamate 5-semialdehyde. N-Acetyl-L-glutamate 5-semialdehyde + Orthophosphate + NADP+ <=> N-Acetyl-L-glutamate 5-phosphate + NADPH + H+ (R03443, EC 1.2.1.38). Catalysed by N-acetyl-gamma-glutamyl-phosphate reductase: CKF48_02230.
Step 4: N-Acetyl-L-glutamate 5-semialdehyde <=> N-Acetylornithine. N-Acetylornithine + 2-Oxoglutarate <=> N-Acetyl-L-glutamate 5-semialdehyde + L-Glutamate (R02283, EC 2.6.1.11). Catalysed by acetylornithine/N-succinyldiaminopimelate aminotransferase: CKF48_02215.
Step 5: N-Acetylornithine <=> L-Ornithine. N-Acetylornithine + H2O <=> Acetate + L-Ornithine (R00669, EC 3.5.1.16). Catalysed by acetylornithine deacetylase: CKF48_19585. Alternatively: N-Acetylornithine + L-Glutamate <=> L-Ornithine + N-Acetyl-L-glutamate (R02282, EC 2.3.1.35). Catalysed by glutamate N-acetyltransferase / amino-acid N-acetyltransferase: argJ.

[Pyrimidine degradation, uracil => beta-alanine, thymine => 3-aminoisobutanoate (module M00046, complete in this genome)]
Step 1: Uracil <=> 5,6-Dihydrouracil. 5,6-Dihydrouracil + NAD+ <=> Uracil + NADH + H+ (R00977, EC 1.3.1.1). Catalysed by dihydropyrimidine dehydrogenase (NAD+) subunit PreT: CKF48_20530; dihydropyrimidine dehydrogenase (NAD+) subunit PreA: CKF48_20535.
Step 2: 5,6-Dihydrouracil <=> 3-Ureidopropionate. 5,6-Dihydrouracil + H2O <=> 3-Ureidopropionate (R02269, EC 3.5.2.2). Catalysed by dihydropyrimidinase: hydA (CKF48_20540).
Step 3: 3-Ureidopropionate <=> beta-Alanine. 3-Ureidopropionate + H2O <=> beta-Alanine + CO2 + Ammonia (R00905, EC 3.5.1.6). Catalysed by beta-ureidopropionase / N-carbamoyl-L-amino-acid hydrolase: CKF48_03400, CKF48_20555.
Step 4: New starting compound: Thymine <=> (R)-5,6-Dihydrothymine. (R)-5,6-Dihydrothymine + NAD+ <=> Thymine + NADH + H+ (R11026, EC 1.3.1.1). Catalysed by dihydropyrimidine dehydrogenase (NAD+) subunit PreT: CKF48_20530; dihydropyrimidine dehydrogenase (NAD+) subunit PreA: CKF48_20535.
Step 5: (R)-5,6-Dihydrothymine <=> (R)-3-Ureidoisobutyrate. (R)-5,6-Dihydrothymine + H2O <=> (R)-3-Ureidoisobutyrate (R03055, EC 3.5.2.2). Catalysed by dihydropyrimidinase: hydA.
Step 6: (R)-3-Ureidoisobutyrate <=> (R)-3-Amino-2-methylpropanoate. (R)-3-Ureidoisobutyrate + H2O <=> (R)-3-Amino-2-methylpropanoate + CO2 + Ammonia (R04666, EC 3.5.1.6). Catalysed by beta-ureidopropionase / N-carbamoyl-L-amino-acid hydrolase: CKF48_03400, CKF48_20555.

[Glyoxylate cycle (module M00012, complete in this genome)]
Step 1: Acetyl-CoA + Oxaloacetate <=> Citrate. Reaction R00351 (CKF48_04235, CKF48_04885, CKF48_16485), as in step 1 of module M00009.
Step 2: Citrate <=> cis-Aconitate. Reaction R01325 (acnA), as in step 2 of module M00009.
Step 3: cis-Aconitate <=> Isocitrate. Reaction R01900 (acnA), as in step 2 of module M00009.
Step 4: Isocitrate <=> Glyoxylate. Isocitrate <=> Succinate + Glyoxylate (R00479, EC 4.1.3.1). Catalysed by isocitrate/methylisocitrate lyase: CKF48_07120.
Step 5: Acetyl-CoA + Glyoxylate <=> (S)-Malate. (S)-Malate + CoA <=> Acetyl-CoA + H2O + Glyoxylate (R00472, EC 2.3.3.9). Catalysed by malate synthase: CKF48_20270.
Step 6: (S)-Malate <=> Oxaloacetate. Reaction R00342 (mdh), as in step 10 of module M00009.

[Threonine biosynthesis, aspartate => homoserine => threonine (module M00018, complete in this genome)]
Step 1: L-Aspartate <=> 4-Phospho-L-aspartate. Reaction R00480 (CKF48_00335, CKF48_05035, CKF48_16695), as in step 1 of module M00525.
Step 2: 4-Phospho-L-aspartate <=> L-Aspartate 4-semialdehyde. Reaction R02291 (asd, CKF48_21970), as in step 2 of module M00525.
Step 3: L-Aspartate 4-semialdehyde <=> L-Homoserine. L-Homoserine + NAD+ <=> L-Aspartate 4-semialdehyde + NADH + H+ (R01773, EC 1.1.1.3). Catalysed by homoserine dehydrogenase: CKF48_02995, CKF48_14755. Alternatively: L-Homoserine + NADP+ <=> L-Aspartate 4-semialdehyde + NADPH + H+ (R01775, EC 1.1.1.3). Catalysed by homoserine dehydrogenase: CKF48_02995, CKF48_14755.
Step 4: L-Homoserine <=> O-Phospho-L-homoserine. ATP + L-Homoserine <=> ADP + O-Phospho-L-homoserine (R01771, EC 2.7.1.39). Catalysed by homoserine kinase: CKF48_14765.
Step 5: O-Phospho-L-homoserine <=> L-Threonine. O-Phospho-L-homoserine + H2O <=> L-Threonine + Orthophosphate (R01466, EC 4.2.3.1). Catalysed by threonine synthase: CKF48_14760.

[Cysteine biosynthesis, methionine => cysteine (module M00609, complete in this genome)]
Step 1: L-Methionine <=> S-Adenosyl-L-methionine. Reaction R00177 (CKF48_15675), as in step 1 of module M00034.
Step 2: S-Adenosyl-L-methionine <=> S-Adenosyl-L-homocysteine (R10404, EC 2.1.1.-). Catalysed by putative AdoMet-dependent methyltransferase: CKF48_04815, CKF48_17410.
Step 3: S-Adenosyl-L-homocysteine <=> S-Ribosyl-L-homocysteine. S-Adenosyl-L-homocysteine + H2O <=> S-Ribosyl-L-homocysteine + Adenine (R00194, EC 3.2.2.9). Catalysed by adenosylhomocysteine nucleosidase: mtnN.
Step 4: S-Ribosyl-L-homocysteine <=> L-Homocysteine. S-Ribosyl-L-homocysteine <=> (S)-4,5-Dihydroxypentane-2,3-dione + L-Homocysteine (R01291, EC 4.4.1.21). Catalysed by S-ribosylhomocysteine lyase: CKF48_15605.
Step 5: L-Homocysteine <=> L-Cystathionine. O-Acetyl-L-serine + L-Homocysteine <=> L-Cystathionine + Acetate (R10305, EC 2.5.1.134). Catalysed by cystathionine beta-synthase (O-acetyl-L-serine): CKF48_17420.
Step 6: L-Cystathionine <=> L-Cysteine. L-Cystathionine + H2O <=> L-Cysteine + Ammonia + 2-Oxobutanoate (R01001, EC 4.4.1.1). Catalysed by cystathionine gamma-lyase / homocysteine desulfhydrase: CKF48_17425.

[Pyrimidine deoxyribonucleotide biosynthesis, UDP => dTTP (module M00938, complete in this genome)]
Step 1: UDP <=> dUDP. Reaction R02018 (CKF48_18050, CKF48_20035, CKF48_04505, CKF48_20040), as in step 7 of module M00053.
Step 2: dUDP <=> dUTP. Reaction R02331 (CKF48_18915), as in step 8 of module M00053.
Step 3: dUTP <=> dUMP. dUTP + H2O <=> dUMP + Diphosphate (R02100, EC 3.6.1.23). Catalysed by dUTP diphosphatase: CKF48_16600.
Step 4: dUMP <=> dTMP. dUMP + 5,10-Methylenetetrahydrofolate <=> Dihydrofolate + dTMP (R02101, EC 2.1.1.45). Catalysed by thymidylate synthase: CKF48_19480.
Step 5: dTMP <=> dTDP. ATP + dTMP <=> ADP + dTDP (R02094, EC 2.7.4.9). Catalysed by dTMP kinase: CKF48_10670.
Step 6: dTDP <=> dTTP. ATP + dTDP <=> ADP + dTTP (R02093, EC 2.7.4.6). Catalysed by nucleoside-diphosphate kinase: CKF48_18915.

[Guanine ribonucleotide biosynthesis, IMP => GDP,GTP (module M00050, complete in this genome)]
Step 1: IMP <=> Xanthosine 5'-phosphate. IMP + NAD+ + H2O <=> Xanthosine 5'-phosphate + NADH + H+ (R01130, EC 1.1.1.205). Catalysed by IMP dehydrogenase: CKF48_10770.
Step 2: Xanthosine 5'-phosphate <=> GMP. ATP + Xanthosine 5'-phosphate + Ammonia <=> AMP + Diphosphate + GMP (R01230, EC 6.3.5.2). Catalysed by GMP synthase (glutamine-hydrolysing): CKF48_07320. Alternatively: ATP + Xanthosine 5'-phosphate + L-Glutamine + H2O <=> AMP + Diphosphate + GMP + L-Glutamate (R01231, EC 6.3.5.2). Catalysed by GMP synthase (glutamine-hydrolysing): CKF48_07320.
Step 3: GMP <=> GDP. ATP + GMP <=> ADP + GDP (R00332, EC 2.7.4.8). Catalysed by guanylate kinase: CKF48_00875.
Step 4: GDP <=> GTP. ATP + GDP <=> ADP + GTP (R00330, EC 2.7.4.6). Catalysed by nucleoside-diphosphate kinase: CKF48_18915.

[Pyrimidine ribonucleotide biosynthesis, UMP => UDP/UTP,CDP/CTP (module M00052, complete in this genome)]
Step 1: UMP <=> UDP. ATP + UMP <=> ADP + UDP (R00158, EC 2.7.4.22). Catalysed by uridylate kinase: CKF48_00460.
Step 2: UDP <=> UTP. ATP + UDP <=> ADP + UTP (R00156, EC 2.7.4.6). Catalysed by nucleoside-diphosphate kinase: CKF48_18915.
Step 3: UTP <=> CTP. ATP + UTP + Ammonia <=> ADP + Orthophosphate + CTP (R00571, EC 6.3.4.2). Catalysed by CTP synthase: CKF48_12130. Alternatively: ATP + UTP + L-Glutamine + H2O <=> ADP + Orthophosphate + CTP + L-Glutamate (R00573, EC 6.3.4.2). Catalysed by CTP synthase: CKF48_12130.
Step 4: CTP <=> CDP. ATP + CDP <=> ADP + CTP (R00570, EC 2.7.4.6). Catalysed by nucleoside-diphosphate kinase: CKF48_18915.

[Pentose phosphate pathway, oxidative phase, glucose-6P => ribulose-5P (module M00006, complete in this genome)]
Step 1: beta-D-Glucose 6-phosphate <=> D-Glucono-1,5-lactone 6-phosphate. beta-D-Glucose 6-phosphate + NADP+ <=> D-Glucono-1,5-lactone 6-phosphate + NADPH + H+ (R02736, EC 1.1.1.363, 1.1.1.49). Catalysed by glucose-6-phosphate 1-dehydrogenase: CKF48_18410. Alternatively: beta-D-Glucose 6-phosphate + NAD+ <=> D-Glucono-1,5-lactone 6-phosphate + NADH + H+ (R10907, EC 1.1.1.363). Catalysed by glucose-6-phosphate 1-dehydrogenase: CKF48_18410.
Step 2: D-Glucono-1,5-lactone 6-phosphate <=> 6-Phospho-D-gluconate. D-Glucono-1,5-lactone 6-phosphate + H2O <=> 6-Phospho-D-gluconate (R02035, EC 3.1.1.31). Catalysed by 6-phosphogluconolactonase: CKF48_08300.
Step 3: 6-Phospho-D-gluconate <=> D-Ribulose 5-phosphate. 6-Phospho-D-gluconate + NADP+ <=> D-Ribulose 5-phosphate + CO2 + NADPH + H+ (R01528, EC 1.1.1.44). Catalysed by 6-phosphogluconate dehydrogenase: CKF48_20375. Alternatively: 6-Phospho-D-gluconate + NAD+ <=> D-Ribulose 5-phosphate + CO2 + NADH + H+ (R10221, EC 1.1.1.343). Catalysed by 6-phosphogluconate dehydrogenase: CKF48_20375.

[Pantothenate biosynthesis, valine/L-aspartate => pantothenate (module M00119, complete in this genome)]
Step 1: L-Valine <=> 3-Methyl-2-oxobutanoic acid. Reaction R01214 (CKF48_21350), as in step 5 of module M00019.
Step 2: 3-Methyl-2-oxobutanoic acid <=> 2-Dehydropantoate. 5,10-Methylenetetrahydrofolate + 3-Methyl-2-oxobutanoic acid + H2O <=> Tetrahydrofolate + 2-Dehydropantoate (R01226, EC 2.1.2.11). Catalysed by 3-methyl-2-oxobutanoate hydroxymethyltransferase: panB (CKF48_19055).
Step 3: 2-Dehydropantoate <=> (R)-Pantoate. (R)-Pantoate + NADP+ <=> 2-Dehydropantoate + NADPH + H+ (R02472, EC 1.1.1.169). Catalysed by 2-dehydropantoate 2-reductase: CKF48_01130, CKF48_05150, CKF48_11415, CKF48_22705.
Step 4: New starting compound: L-Aspartate <=> beta-Alanine. L-Aspartate <=> beta-Alanine + CO2 (R00489, EC 4.1.1.11). Catalysed by aspartate 1-decarboxylase: panD (CKF48_19065).
Step 5: (R)-Pantoate + beta-Alanine <=> Pantothenate. ATP + (R)-Pantoate + beta-Alanine <=> AMP + Diphosphate + Pantothenate (R02473, EC 6.3.2.1). Catalysed by pantoate--beta-alanine ligase: CKF48_19060.

[Coenzyme A biosynthesis, pantothenate => CoA (module M00120, complete in this genome)]
Step 1: Pantothenate <=> D-4'-Phosphopantothenate. ATP + Pantothenate <=> ADP + D-4'-Phosphopantothenate (R03018, EC 2.7.1.33). Catalysed by type I pantothenate kinase: CKF48_04680; type III pantothenate kinase: CKF48_10445.
Step 2: D-4'-Phosphopantothenate <=> (R)-4'-Phosphopantothenoyl-L-cysteine. CTP + D-4'-Phosphopantothenate + L-Cysteine <=> CMP + Diphosphate + (R)-4'-Phosphopantothenoyl-L-cysteine (R04231, EC 6.3.2.5). Catalysed by phosphopantothenoylcysteine decarboxylase / phosphopantothenate---cysteine ligase: coaBC (CKF48_00865).
Step 3: (R)-4'-Phosphopantothenoyl-L-cysteine <=> Pantetheine 4'-phosphate. (R)-4'-Phosphopantothenoyl-L-cysteine <=> Pantetheine 4'-phosphate + CO2 (R03269, EC 4.1.1.36). Catalysed by phosphopantothenoylcysteine decarboxylase / phosphopantothenate---cysteine ligase: coaBC.
Step 4: Pantetheine 4'-phosphate <=> Dephospho-CoA. ATP + Pantetheine 4'-phosphate <=> Diphosphate + Dephospho-CoA (R03035, EC 2.7.7.3). Catalysed by pantetheine-phosphate adenylyltransferase: CKF48_01205.
Step 5: Dephospho-CoA <=> CoA. ATP + Dephospho-CoA <=> ADP + CoA (R00130, EC 2.7.1.24). Catalysed by dephospho-CoA kinase: CKF48_16530.

[Glycogen biosynthesis, glucose-1P => glycogen/starch (module M00854, complete in this genome)]
Step 1: D-Glucose 1-phosphate <=> UDP-glucose. UTP + D-Glucose 1-phosphate <=> Diphosphate + UDP-glucose (R00289, EC 2.7.7.9). Catalysed by UTP--glucose-1-phosphate uridylyltransferase: CKF48_03640, galU (CKF48_13400), galU (CKF48_15165).
Step 2: UDP-glucose <=> Amylose. UDP-glucose + Amylose <=> UDP + Amylose (R00292, EC 2.4.1.11). Catalysed by glycogen synthase: CKF48_17880.
Step 3: From the substrate of step 1: D-Glucose 1-phosphate <=> ADP-glucose. ATP + D-Glucose 1-phosphate <=> Diphosphate + ADP-glucose (R00948, EC 2.7.7.27). Catalysed by glucose-1-phosphate adenylyltransferase: CKF48_15515, CKF48_15520.
Step 4: ADP-glucose <=> Amylose. ADP-glucose + Amylose <=> ADP + Amylose (R02421, EC 2.4.1.21). Catalysed by starch synthase: CKF48_15525.
Step 5: Amylose <=> Starch (R02110, EC 2.4.1.18). Catalysed by 1,4-alpha-glucan branching enzyme: glgB (CKF48_15510).

[Molybdenum cofactor biosynthesis, GTP => molybdenum cofactor (module M00880, complete in this genome)]
Step 1: GTP <=> (8S)-3',8-Cyclo-7,8-dihydroguanosine 5'-triphosphate. GTP + S-Adenosyl-L-methionine + Reduced acceptor <=> (8S)-3',8-Cyclo-7,8-dihydroguanosine 5'-triphosphate + 5'-Deoxyadenosine + L-Methionine + Acceptor (R09394, EC 4.1.99.22). Catalysed by GTP 3',8-cyclase: moaA (CKF48_02245).
Step 2: (8S)-3',8-Cyclo-7,8-dihydroguanosine 5'-triphosphate <=> Precursor Z. (8S)-3',8-Cyclo-7,8-dihydroguanosine 5'-triphosphate + H2O <=> Precursor Z + Diphosphate (R11372, EC 4.6.1.17). Catalysed by cyclic pyranopterin monophosphate synthase: moaC (CKF48_07755).
Step 3: Precursor Z <=> Molybdopterin. Precursor Z + 2 Thiocarboxy-[sulfur-carrier protein] <=> Molybdopterin + 2 Sulfur-carrier protein (R09395, EC 2.8.1.12). Catalysed by molybdopterin synthase catalytic subunit: CKF48_11690.
Step 4: Molybdopterin <=> Adenylated molybdopterin. ATP + Molybdopterin <=> Diphosphate + Adenylated molybdopterin (R09726, EC 2.7.7.75). Catalysed by molybdopterin adenylyltransferase: CKF48_16340.
Step 5: Adenylated molybdopterin <=> Molybdoenzyme molybdenum cofactor. Adenylated molybdopterin + Molybdate <=> Molybdoenzyme molybdenum cofactor + AMP + H2O (R09735, EC 2.10.1.1). Catalysed by molybdopterin molybdotransferase: CKF48_02240.

[Adenine ribonucleotide biosynthesis, IMP => ADP,ATP (module M00049, complete in this genome)]
Step 1: IMP <=> N6-(1,2-Dicarboxyethyl)-AMP. GTP + IMP + L-Aspartate <=> GDP + Orthophosphate + N6-(1,2-Dicarboxyethyl)-AMP (R01135, EC 6.3.4.4). Catalysed by adenylosuccinate synthase: CKF48_10960.
Step 2: N6-(1,2-Dicarboxyethyl)-AMP <=> AMP. N6-(1,2-Dicarboxyethyl)-AMP <=> Fumarate + AMP (R01083, EC 4.3.2.2). Catalysed by adenylosuccinate lyase: CKF48_07265.
Step 3: AMP <=> ADP. ATP + AMP <=> 2 ADP (R00127, EC 2.7.4.3). Catalysed by adenylate kinase: CKF48_10020.
Step 4: ADP <=> ATP. ATP + NDP <=> ADP + Nucleoside triphosphate (R00331, EC 2.7.4.6). Catalysed by nucleoside-diphosphate kinase: CKF48_18915.

[Polyamine biosynthesis, arginine => agmatine => putrescine => spermidine (module M00133, complete in this genome)]
Step 1: L-Arginine <=> Agmatine. L-Arginine <=> Agmatine + CO2 (R00566, EC 4.1.1.19). Catalysed by arginine decarboxylase: CKF48_01390.
Step 2: Agmatine <=> Putrescine. Agmatine + H2O <=> Putrescine + Urea (R01157, EC 3.5.3.11). Catalysed by agmatinase: speB (CKF48_12055).
Step 3: New starting compound: S-Adenosyl-L-methionine <=> S-Adenosylmethioninamine. Reaction R00178 (CKF48_16540), as in step 2 of module M00034.
Step 4: S-Adenosylmethioninamine + Putrescine <=> Spermidine. Reaction R01920 (speE), as in step 3 of module M00034.

[CMP-KDO biosynthesis, ribulose-5P => CMP-KDO (module M00063, complete in this genome)]
Step 1: D-Ribulose 5-phosphate <=> D-Arabinose 5-phosphate. D-Arabinose 5-phosphate <=> D-Ribulose 5-phosphate (R01530, EC 5.3.1.13). Catalysed by arabinose-5-phosphate isomerase: CKF48_13325, CKF48_13370.
Step 2: D-Arabinose 5-phosphate <=> 3-Deoxy-D-manno-octulosonate 8-phosphate. 3-Deoxy-D-manno-octulosonate 8-phosphate + Orthophosphate <=> Phosphoenolpyruvate + D-Arabinose 5-phosphate + H2O (R03254, EC 2.5.1.55). Catalysed by 2-dehydro-3-deoxyphosphooctonate aldolase (KDO 8-P synthase): CKF48_13320, CKF48_13365.
Step 3: 3-Deoxy-D-manno-octulosonate 8-phosphate <=> 3-Deoxy-D-manno-octulosonate. 3-Deoxy-D-manno-octulosonate 8-phosphate + H2O <=> 3-Deoxy-D-manno-octulosonate + Orthophosphate (R03350, EC 3.1.3.45). Catalysed by 3-deoxy-D-manno-octulosonate 8-phosphate phosphatase (KDO 8-P phosphatase): CKF48_13330, CKF48_13375.
Step 4: 3-Deoxy-D-manno-octulosonate <=> CMP-3-deoxy-D-manno-octulosonate. CTP + 3-Deoxy-D-manno-octulosonate <=> Diphosphate + CMP-3-deoxy-D-manno-octulosonate (R03351, EC 2.7.7.38). Catalysed by 3-deoxy-manno-octulosonate cytidylyltransferase (CMP-KDO synthetase): kdsB (CKF48_13315), kdsB (CKF48_13360).

[C1-unit interconversion, prokaryotes (module M00140, complete in this genome)]
Step 1: Tetrahydrofolate <=> 5,10-Methylenetetrahydrofolate. 5,10-Methylenetetrahydrofolate + Glycine + H2O <=> Tetrahydrofolate + L-Serine (R00945, EC 2.1.2.1). Catalysed by glycine hydroxymethyltransferase: CKF48_12240.
Step 2: 5,10-Methylenetetrahydrofolate <=> 5,10-Methenyltetrahydrofolate. 5,10-Methylenetetrahydrofolate + NADP+ <=> 5,10-Methenyltetrahydrofolate + NADPH (R01220, EC 1.5.1.5). Catalysed by methylenetetrahydrofolate dehydrogenase (NADP+) / methenyltetrahydrofolate cyclohydrolase: CKF48_19960.
Step 3: 5,10-Methenyltetrahydrofolate <=> 10-Formyltetrahydrofolate. 5,10-Methenyltetrahydrofolate + H2O <=> 10-Formyltetrahydrofolate + H+ (R01655, EC 3.5.4.9). Catalysed by methylenetetrahydrofolate dehydrogenase (NADP+) / methenyltetrahydrofolate cyclohydrolase: CKF48_19960.
Step 4: 10-Formyltetrahydrofolate <=> Tetrahydrofolate. Tetrahydrofolate + Formate + ATP <=> ADP + Orthophosphate + 10-Formyltetrahydrofolate (R00943, EC 6.3.4.3). Catalysed by formate--tetrahydrofolate ligase: CKF48_19385.

[Histidine degradation, histidine => N-formiminoglutamate => glutamate (module M00045, complete in this genome)]
Step 1: L-Histidine <=> Urocanate. L-Histidine <=> Urocanate + Ammonia (R01168, EC 4.3.1.3). Catalysed by histidine ammonia-lyase: hutH (CKF48_03765).
Step 2: Urocanate <=> 4-Imidazolone-5-propanoate. 4-Imidazolone-5-propanoate <=> Urocanate + H2O (R02914, EC 4.2.1.49). Catalysed by urocanate hydratase: hutU (CKF48_21105).
Step 3: 4-Imidazolone-5-propanoate <=> N-Formimino-L-glutamate. 4-Imidazolone-5-propanoate + H2O <=> N-Formimino-L-glutamate (R02288, EC 3.5.2.7). Catalysed by imidazolonepropionase: CKF48_21110.
Step 4: N-Formimino-L-glutamate <=> N-Formyl-L-glutamate. Reaction R02286. No gene is listed for this step.
Step 5: N-Formyl-L-glutamate <=> L-Glutamate. Reaction R00525. No gene is listed for this step.
- Alternative to steps 4-5: N-Formimino-L-glutamate <=> L-Glutamate. N-Formimino-L-glutamate + H2O <=> L-Glutamate + Formamide (R02285, EC 3.5.3.8). Catalysed by formiminoglutamase: hutG (CKF48_16270).

[Glycine cleavage system (module M00621, complete in this genome)]
Step 1: Glycine + Lipoylprotein <=> [Protein]-S8-aminomethyldihydrolipoyllysine + CO2 (R03425, EC 1.4.4.2). Catalysed by glycine cleavage system P protein (glycine dehydrogenase) subunit 1: CKF48_18025; glycine cleavage system P protein (glycine dehydrogenase) subunit 2: CKF48_18030.
Step 2: [Protein]-S8-aminomethyldihydrolipoyllysine + Tetrahydrofolate <=> Dihydrolipoylprotein + 5,10-Methylenetetrahydrofolate + Ammonia (R04125, EC 2.1.2.10). Catalysed by glycine cleavage system T protein (aminomethyltransferase): gcvT (CKF48_18020).
Step 3: Dihydrolipoylprotein <=> Lipoylprotein. Dihydrolipoylprotein + NAD+ <=> Lipoylprotein + NADH + H+ (R03815, EC 1.8.1.4). Catalysed by dihydrolipoyl dehydrogenase: lpdA, CKF48_14870.
Step 4: From the substrate of step 2: Glycine + Tetrahydrofolate <=> Ammonia + 5,10-Methylenetetrahydrofolate. Glycine + Tetrahydrofolate + NAD+ <=> 5,10-Methylenetetrahydrofolate + Ammonia + CO2 + NADH + H+ (R01221, EC 1.4.1.27). Catalysed by glycine cleavage system P protein (glycine dehydrogenase) subunit 1: CKF48_18025; glycine cleavage system P protein (glycine dehydrogenase) subunit 2: CKF48_18030; dihydrolipoyl dehydrogenase: lpdA, CKF48_14870; glycine cleavage system T protein (aminomethyltransferase): gcvT; glycine cleavage system H protein: gcvH (CKF48_14555).

[Leucine biosynthesis, 2-oxoisovalerate => 2-oxoisocaproate (module M00432, complete in this genome)]
Step 1: 3-Methyl-2-oxobutanoic acid + Acetyl-CoA <=> alpha-Isopropylmalate. alpha-Isopropylmalate + CoA <=> Acetyl-CoA + 3-Methyl-2-oxobutanoic acid + H2O (R01213, EC 2.3.3.13). Catalysed by 2-isopropylmalate synthase: CKF48_16785.
Step 2: alpha-Isopropylmalate => (2R,3S)-3-Isopropylmalate. alpha-Isopropylmalate <=> 2-Isopropylmaleate + H2O (R03968, EC 4.2.1.33). Catalysed by 3-isopropylmalate/(R)-2-methylmalate dehydratase large subunit: leuC (CKF48_16795); 3-isopropylmalate/(R)-2-methylmalate dehydratase small subunit: leuD (CKF48_16800). Then: (2R,3S)-3-Isopropylmalate <=> 2-Isopropylmaleate + H2O (R04001, EC 4.2.1.33). Catalysed by 3-isopropylmalate/(R)-2-methylmalate dehydratase large subunit: leuC; 3-isopropylmalate/(R)-2-methylmalate dehydratase small subunit: leuD.
Step 3: (2R,3S)-3-Isopropylmalate <=> 4-Methyl-2-oxopentanoate. (2R,3S)-3-Isopropylmalate + NAD+ <=> (2S)-2-Isopropyl-3-oxosuccinate + NADH + H+ (R04426, EC 1.1.1.85). Catalysed by 3-isopropylmalate dehydrogenase: leuB (CKF48_16790). Then: 4-Methyl-2-oxopentanoate + CO2 <=> (2S)-2-Isopropyl-3-oxosuccinate (R01652). Non-enzymatic.

[Fatty acid biosynthesis, initiation (module M00082, complete in this genome)]
Step 1: Acetyl-CoA <=> Malonyl-CoA. ATP + Acetyl-CoA + HCO3- <=> ADP + Orthophosphate + Malonyl-CoA (R00742, EC 6.4.1.2). Catalysed by acetyl-CoA carboxylase, biotin carboxylase subunit: CKF48_01150, accC (CKF48_18140); acetyl-CoA carboxylase carboxyl transferase subunit alpha: accA (CKF48_16450); acetyl-CoA carboxylase carboxyl transferase subunit beta: CKF48_16445; acetyl-CoA carboxylase biotin carboxyl carrier protein: CKF48_01145, accB (CKF48_18135).
Step 2: Malonyl-CoA <=> Malonyl-[acyl-carrier protein]. Malonyl-CoA + Acyl-carrier protein <=> CoA + Malonyl-[acyl-carrier protein] (R01626, EC 2.3.1.39). Catalysed by [acyl-carrier-protein] S-malonyltransferase: fabD (CKF48_00775), CKF48_11900, CKF48_11905.
Step 3: From the substrate of step 1: Acetyl-CoA <=> Acetyl-[acyl-carrier protein]. Reaction R01624. No gene is listed for this step.
Step 4: Acetyl-[acyl-carrier protein] + Malonyl-[acyl-carrier protein] <=> Acetoacetyl-[acp]. Reaction R04355 (fabF, CKF48_08290), as in step 1 of module M00083.
- Alternative to steps 3-4: Acetyl-CoA + Malonyl-[acyl-carrier protein] <=> Acetoacetyl-[acp]. Acetyl-CoA + Malonyl-[acyl-carrier protein] <=> Acetoacetyl-[acp] + CoA + CO2 (R10707, EC 2.3.1.180). Catalysed by 3-oxoacyl-[acyl-carrier-protein] synthase III: CKF48_02155, CKF48_11925, CKF48_16185.

[Proline metabolism (module M00972, complete in this genome)]
Step 1: L-Ornithine <=> L-Glutamate 5-semialdehyde. L-Ornithine + 2-Oxoglutarate <=> L-Glutamate 5-semialdehyde + L-Glutamate (R00667, EC 2.6.1.13). Catalysed by ornithine--oxo-acid transaminase: CKF48_04280.
Step 2: L-Glutamate 5-semialdehyde <=> (S)-1-Pyrroline-5-carboxylate. L-Glutamate 5-semialdehyde <=> (S)-1-Pyrroline-5-carboxylate + H2O (R03314). Non-enzymatic.
Step 3: (S)-1-Pyrroline-5-carboxylate <=> L-Proline. L-Proline + NAD+ <=> (S)-1-Pyrroline-5-carboxylate + NADH + H+ (R01248, EC 1.5.1.2). Catalysed by pyrroline-5-carboxylate reductase: CKF48_02975, proC (CKF48_09335), proC (CKF48_18425). Alternatively: L-Proline + NADP+ <=> (S)-1-Pyrroline-5-carboxylate + NADPH + H+ (R01251, EC 1.5.1.2). Catalysed by pyrroline-5-carboxylate reductase: CKF48_02975, proC.
Step 4: L-Proline <=> (S)-1-Pyrroline-5-carboxylate. L-Proline + Quinone <=> (S)-1-Pyrroline-5-carboxylate + Hydroquinone (R01253, EC 1.5.5.2). Catalysed by proline dehydrogenase: CKF48_03550.

[Thiamine salvage pathway, HMP/HET => TMP (module M00899, complete in this genome)]
Step 1: 5-(2-Hydroxyethyl)-4-methylthiazole <=> 4-Methyl-5-(2-phosphooxyethyl)thiazole. ATP + 5-(2-Hydroxyethyl)-4-methylthiazole <=> ADP + 4-Methyl-5-(2-phosphooxyethyl)thiazole (R04448, EC 2.7.1.50). Catalysed by hydroxyethylthiazole kinase: CKF48_21380.
Step 2: New starting compound: 4-Amino-5-hydroxymethyl-2-methylpyrimidine <=> 4-Amino-2-methyl-5-(phosphooxymethyl)pyrimidine. ATP + 4-Amino-5-hydroxymethyl-2-methylpyrimidine <=> ADP + 4-Amino-2-methyl-5-(phosphooxymethyl)pyrimidine (R03471, EC 2.7.1.49). Catalysed by hydroxymethylpyrimidine/phosphomethylpyrimidine kinase: thiD (CKF48_21375).
Step 3: 4-Amino-2-methyl-5-(phosphooxymethyl)pyrimidine <=> 4-Amino-5-hydroxymethyl-2-methylpyrimidine diphosphate. ATP + 4-Amino-2-methyl-5-(phosphooxymethyl)pyrimidine <=> ADP + 4-Amino-5-hydroxymethyl-2-methylpyrimidine diphosphate (R04509, EC 2.7.4.7). Catalysed by hydroxymethylpyrimidine/phosphomethylpyrimidine kinase: thiD.
Step 4: 4-Amino-5-hydroxymethyl-2-methylpyrimidine diphosphate + 4-Methyl-5-(2-phosphooxyethyl)thiazole <=> Thiamin monophosphate. 4-Amino-5-hydroxymethyl-2-methylpyrimidine diphosphate + 4-Methyl-5-(2-phosphooxyethyl)thiazole <=> Diphosphate + Thiamin monophosphate (R03223, EC 2.5.1.3). Catalysed by thiamine-phosphate pyrophosphorylase: thiE (CKF48_21385).

[C10-C20 isoprenoid biosynthesis, bacteria (module M00364, complete in this genome)]
Step 1: Dimethylallyl diphosphate + Isopentenyl diphosphate <=> Geranyl diphosphate. Dimethylallyl diphosphate + Isopentenyl diphosphate <=> Diphosphate + Geranyl diphosphate (R01658, EC 2.5.1.1). Catalysed by geranylgeranyl diphosphate synthase, type II: CKF48_18165.
Step 2: Geranyl diphosphate + Isopentenyl diphosphate <=> trans,trans-Farnesyl diphosphate. Geranyl diphosphate + Isopentenyl diphosphate <=> Diphosphate + trans,trans-Farnesyl diphosphate (R02003, EC 2.5.1.10). Catalysed by geranylgeranyl diphosphate synthase, type II: CKF48_18165.
Step 3: trans,trans-Farnesyl diphosphate + Isopentenyl diphosphate <=> Geranylgeranyl diphosphate. trans,trans-Farnesyl diphosphate + Isopentenyl diphosphate <=> Diphosphate + Geranylgeranyl diphosphate (R02061, EC 2.5.1.29). Catalysed by geranylgeranyl diphosphate synthase, type II: CKF48_18165.

[Proline biosynthesis, glutamate => proline (module M00015, complete in this genome)]
Step 1: L-Glutamate <=> L-Glutamyl 5-phosphate. ATP + L-Glutamate <=> ADP + L-Glutamyl 5-phosphate (R00239, EC 2.7.2.11). Catalysed by glutamate 5-kinase: CKF48_22245.
Step 2: L-Glutamyl 5-phosphate <=> L-Glutamate 5-semialdehyde. L-Glutamate 5-semialdehyde + Orthophosphate + NADP+ <=> L-Glutamyl 5-phosphate + NADPH + H+ (R03313, EC 1.2.1.41). Catalysed by glutamate-5-semialdehyde dehydrogenase: CKF48_22240.
Step 3: L-Glutamate 5-semialdehyde <=> (S)-1-Pyrroline-5-carboxylate. L-Glutamate 5-semialdehyde <=> (S)-1-Pyrroline-5-carboxylate + H2O (R03314). Non-enzymatic.
Step 4: (S)-1-Pyrroline-5-carboxylate <=> L-Proline. Reaction R01251 (CKF48_02975, proC), as in step 3 of module M00972.

[Pyruvate oxidation, pyruvate => acetyl-CoA (module M00307, complete in this genome)]
Step 1: Pyruvate + Thiamin diphosphate => 2-(alpha-Hydroxyethyl)thiamine diphosphate. Pyruvate + Thiamin diphosphate <=> 2-(alpha-Hydroxyethyl)thiamine diphosphate + CO2 (R00014, EC 1.2.4.1, 2.2.1.6). Catalysed by pyruvate dehydrogenase E1 component subunit alpha: pdhA (CKF48_01440); pyruvate dehydrogenase E1 component subunit beta: CKF48_01435; acetolactate synthase I/II/III large subunit: CKF48_11920, ilvB, CKF48_22800; acetolactate synthase I/III small subunit: CKF48_16775.
Step 2: 2-(alpha-Hydroxyethyl)thiamine diphosphate + Enzyme N6-(lipoyl)lysine <=> [Dihydrolipoyllysine-residue acetyltransferase] S-acetyldihydrolipoyllysine + Thiamin diphosphate (R03270, EC 1.2.4.1). Catalysed by pyruvate dehydrogenase E1 component subunit alpha: pdhA; pyruvate dehydrogenase E1 component subunit beta: CKF48_01435.
Step 3: [Dihydrolipoyllysine-residue acetyltransferase] S-acetyldihydrolipoyllysine => Acetyl-CoA + Enzyme N6-(dihydrolipoyl)lysine. Acetyl-CoA + Enzyme N6-(dihydrolipoyl)lysine <=> CoA + [Dihydrolipoyllysine-residue acetyltransferase] S-acetyldihydrolipoyllysine (R02569, EC 2.3.1.12). Catalysed by pyruvate dehydrogenase E2 component (dihydrolipoyllysine-residue acetyltransferase): CKF48_01430.
- Alternative to steps 1-3: Pyruvate <=> Acetyl-CoA. Pyruvate + CoA + NAD+ <=> Acetyl-CoA + CO2 + NADH + H+ (R00209, EC 1.2.1.104). Catalysed by pyruvate dehydrogenase E1 component subunit alpha: pdhA; pyruvate dehydrogenase E1 component subunit beta: CKF48_01435; dihydrolipoyl dehydrogenase: lpdA, CKF48_14870; pyruvate dehydrogenase E2 component (dihydrolipoyllysine-residue acetyltransferase): CKF48_01430. Alternatively: 2 Reduced ferredoxin + Acetyl-CoA + CO2 + 2 H+ <=> 2 Oxidized ferredoxin + Pyruvate + CoA (R01196, EC 1.2.7.11). Catalysed by 2-oxoglutarate/2-oxoacid ferredoxin oxidoreductase subunit alpha: CKF48_00215; 2-oxoglutarate/2-oxoacid ferredoxin oxidoreductase subunit beta: CKF48_00210.
Step 4: Enzyme N6-(dihydrolipoyl)lysine <=> Enzyme N6-(lipoyl)lysine. Reaction R07618 (lpdA, CKF48_14870), as in step 6 of module M00009.

[Phosphatidylethanolamine (PE) biosynthesis, PA => PS => PE (module M00093, complete in this genome)]
Step 1: Phosphatidate <=> CDP-diacylglycerol. CTP + Phosphatidate <=> Diphosphate + CDP-diacylglycerol (R01799, EC 2.7.7.41). Catalysed by phosphatidate cytidylyltransferase: CKF48_00445.
Step 2: CDP-diacylglycerol <=> Phosphatidylserine. CDP-diacylglycerol + L-Serine <=> CMP + Phosphatidylserine (R01800, EC 2.7.8.8). Catalysed by CDP-diacylglycerol---serine O-phosphatidyltransferase: pssA (CKF48_20325).
Step 3: Phosphatidylserine <=> Phosphatidylethanolamine. Phosphatidylserine <=> Phosphatidylethanolamine + CO2 (R02055, EC 4.1.1.65). Catalysed by phosphatidylserine decarboxylase: CKF48_17450.

[Arginine biosynthesis, ornithine => arginine (module M00844, complete in this genome)]
Step 1: Carbamoyl phosphate + L-Ornithine <=> L-Citrulline. Carbamoyl phosphate + L-Ornithine <=> Orthophosphate + L-Citrulline (R01398, EC 2.1.3.3). Catalysed by ornithine carbamoyltransferase: argF (CKF48_02200).
Step 2: L-Citrulline + L-Aspartate <=> N-(L-Arginino)succinate. ATP + L-Citrulline + L-Aspartate <=> AMP + Diphosphate + N-(L-Arginino)succinate (R01954, EC 6.3.4.5). Catalysed by argininosuccinate synthase: CKF48_16355.
